544580.0 (lanl/friendlyNets): Nicotinate and nicotinamide metabolism
Organism: Actinomyces oris
17 reactions and 11 genes.
The model file names no subsystems; reactions are grouped by the subsystem or pathway that their identifiers have in BiGG, VMH, KEGG or MetaCyc, so a group may be only a fragment of its pathway.

1. NAD+ phosphohydrolase (rxn00076_c0), EC 3.6.1.22, 3.6.1.9
   H2O + NAD -> AMP + 2 H+ + Nicotinamide ribonucleotide  (cytosol)
   Genes: WP_060957587.1

2. Nicotinamide ribonucleotide phosphohydrolase (rxn01670_c0), EC 3.1.3.5
   Nicotinamide ribonucleotide + H2O -> N-Ribosylnicotinamide + Phosphate  (cytosol)
   Genes: WP_060956798.1

3. N-Ribosylnicotinamide:orthophosphate ribosyltransferase (rxn01646_c0), EC 2.4.2.1
   Phosphate + N-Ribosylnicotinamide <-> H+ + Nicotinamide + Ribose 1-phosphate  (cytosol)
   Genes: WP_060956531.1 or WP_060956950.1

4. Nicotinamide amidohydrolase (rxn00938_c0), EC 3.5.1.19, 3.5.1.4
   Nicotinamide + H2O -> Niacin + NH3  (cytosol)
   Genes: WP_060957253.1

5. nicotinic acid mononucleotide pyrophosphorylase (rxn08981_c0), EC 2.4.2.11, 6.3.4.21
   H2O + ATP + PRPP + Niacin -> ADP + Phosphate + PPi + H+ + Nicotinate ribonucleotide  (cytosol)
   Genes: WP_060958091.1

6. Nicotinate D-ribonucleotide phosphohydrolase (rxn02400_c0), EC 3.1.3.5
   Nicotinate ribonucleotide + H2O -> Nicotinate D-ribonucleoside + Phosphate  (cytosol)
   Genes: WP_060956798.1 or WP_060957285.1

7. Nicotinate D-ribonucleoside:orthophosphate ribosyltransferase (rxn01647_c0), EC 2.4.2.1
   Phosphate + Nicotinate D-ribonucleoside <-> H+ + Niacin + Ribose 1-phosphate  (cytosol)
   Genes: WP_060956531.1 or WP_060956950.1

8. Nicotinate D-ribonucleotide:diphosphate phosphoribosyltransferase (rxn01265_c0), EC 2.4.2.11
   PPi + Nicotinate ribonucleotide <-> PRPP + Niacin  (cytosol)
   Genes: WP_060958091.1

9. Nicotinate-nucleotide:pyrophosphate phosphoribosyltransferase (carboxylating) (rxn02402_c0), EC 2.4.2.19
   H+ + PRPP + Quinolinate -> CO2 + PPi + Nicotinate ribonucleotide  (cytosol)

10. Nicotinamide-D-ribonucleotide amidohydrolase (rxn01669_c0), EC 3.5.1.42
   H2O + Nicotinamide ribonucleotide <-> NH3 + Nicotinate ribonucleotide  (cytosol)
   Genes: WP_060956463.1

11. ATP:nicotinamide-nucleotide adenylyltransferase (rxn02155_c0), EC 2.7.7.1, 2.7.7.18
   ATP + Nicotinate ribonucleotide <-> Deamido-NAD + PPi  (cytosol)
   Genes: WP_010614977.1

12. deamido-NAD+:ammonia ligase (AMP-forming) (rxn00138_c0), EC 6.3.1.5, 6.3.5.1
   ATP + NH3 + Deamido-NAD -> NAD + PPi + AMP + 2 H+  (cytosol)
   Genes: WP_060957193.1

13. nicotinate D-ribonucleoside ribohydrolase (rxn39982_c0)
   H2O + Nicotinate D-ribonucleoside -> H+ + D-Ribose + Niacin  (cytosol)

14. ATP:nicotinamide-nucleotide adenylyltransferase (rxn00105_c0), EC 2.7.7.1, 2.7.7.18
   ATP + Nicotinamide ribonucleotide -> NAD + PPi  (cytosol)
   Genes: WP_010614977.1

15. ATP:NAD+ 2'-phosphotransferase (rxn00077_c0), EC 2.7.1.23
   ATP + NAD -> NADP + ADP + H+  (cytosol)
   Genes: WP_060957772.1

16. L-aspartate:NAD+ oxidoreductase (deaminating) (rxn05119_c0), EC 1.4.1.21
   NAD + L-Aspartate -> NADH + 2 H+ + Iminoaspartate  (cytosol)

17. glycerone phosphate:iminosuccinate alkyltransferase (cyclizing) (rxn02988_c0), EC 2.5.1.72
   Iminoaspartate + Glycerone-phosphate -> 2 H2O + Phosphate + Quinolinate  (cytosol)